iFF708 (Sophlechim/Modelagem-in-silico-de-plataformas-microbianas-em-escala-gen-mica): Pantothenate and CoA metabolism
Organism: Saccharomyces cerevisiae S288C
18 reactions and 9 genes.

reaction | equation | compartment | EC | gene rule | PMID
ECM31: 3-methyl-2-oxobutanoate hydroxymethyltransferase | 5,10-methylenetetrahydrofolate_C20H23N7O6 + 3-methyl-2-oxobutanoate_C5H8O3 → 2-dehydropantoate_C6H10O4 + tetrahydrofolate_C19H23N7O6 | cytosol | 2.1.2.11 | ECM31 | -
PAN5: 2-dehydropantoate 2-reductase | NADPH_C21H30N7O17P3 + 2-dehydropantoate_C6H10O4 → NADP(+)_C21H28N7O17P3 + (R)-pantoate_C6H12O4 | cytosol | 1.1.1.169 | PAN5 | -
PAN6: Pantoate--beta-alanine ligase | (R)-pantoate_C6H12O4 + ATP_C10H16N5O13P3 + beta-alanine_C3H7NO2 → diphosphate_H4O7P2 + (R)-pantothenate_C9H17NO5 + AMP_C10H14N5O7P | cytosol | 6.3.2.1 | PAN6 | -
CAB1: Pantothenate kinase | (R)-pantothenate_C9H17NO5 + ATP_C10H16N5O13P3 → (R)-4'-phosphopantothenate_C9H18NO8P + ADP_C10H15N5O10P2 | cytosol | 2.7.1.33 | CAB1 | -
BIO4: Dethiobiotin synthetase | 7,8-diaminononanoate_C9H20N2O2 + ATP_C10H16N5O13P3 + CO2_CO2 ⇌ dethiobiotin_C10H18N2O3 + phosphate_H3O4P + ADP_C10H15N5O10P2 | cytosol | 6.3.3.3 | BIO4 | -
BIO2: Biotin synthase | dethiobiotin_C10H18N2O3 + H2S_H2S + 2 NAD(+)_C21H27N7O14P2 + ATP_C10H16N5O13P3 ⇌ diphosphate_H4O7P2 + 2 NADH_C21H29N7O14P2 + AMP_C10H14N5O7P + biotin_C10H16N2O3S | cytosol | 2.8.1.6 | BIO2 | -
U92_: Phosphopantothenate-cysteine ligase | CTP_C9H16N3O14P3 + (R)-4'-phosphopantothenate_C9H18NO8P + L-cysteine_C3H7NO2S → N-((R)-4'-phosphopantothenoyl)-L-cysteine_C12H23N2O8PS + diphosphate_H4O7P2 + CMP_C9H14N3O8P | cytosol | 6.3.2.5 | - | -
U93_: Phosphopantothenate-cysteine decarboxylase | N-((R)-4'-phosphopantothenoyl)-L-cysteine_C12H23N2O8PS → pantetheine 4'-phosphate_C11H23N2O7PS + CO2_CO2 | cytosol | 4.1.1.36 | - | -
U86_: 8-amino-7-oxononanoate synthase | pimeloyl-CoA_C28H46N7O19P3S + L-alanine_C3H7NO2 ⇌ 8-amino-7-oxononanoate_C9H17NO3 + coenzyme A_C21H36N7O16P3S + CO2_CO2 | cytosol | 2.3.1.47 | - | -
BIO3: Adenosylmethionine-8-amino-7-oxononanoate aminotransferase | 8-amino-7-oxononanoate_C9H17NO3 + S-adenosyl-L-methionine_C15H22N6O5S ⇌ 7,8-diaminononanoate_C9H20N2O2 + S-adenosyl-4-methylthio-2-oxobutanoate_C15H19N5O6S | cytosol | 2.6.1.62 | BIO3 | -
PPT2: Mitochondrial holo-[acyl-carrier-protein] synthase | coenzyme A_C21H36N7O16P3S → adenosine 3',5'-bisphosphate_C10H15N5O10P2 + acyl-carrier protein_HSR | cytosol | 2.7.8.7 | PPT2 | -
U94_: Phospho-pantethiene adenylyltransferase | pantetheine 4'-phosphate_C11H23N2O7PS + ATP_C10H16N5O13P3 → dephospho-CoA_C21H35N7O13P2S + diphosphate_H4O7P2 | cytosol | 2.7.7.3 | - | -
U96_: Dephosphocoa kinase | dephospho-CoA_C21H35N7O13P2S + ATP_C10H16N5O13P3 → coenzyme A_C21H36N7O16P3S + ADP_C10H15N5O10P2 | cytosol | 2.7.1.24 | - | -
U85_: Hypothetical enzyme | 3 malonyl-CoA_C24H38N7O19P3S → 2 coenzyme A_C21H36N7O16P3S + pimeloyl-CoA_C28H46N7O19P3S + 2 CO2_CO2 | cytosol | - | - | -
U98_: Aspartate alpha-decarboxylase | L-aspartate_C4H7NO4 → beta-alanine_C3H7NO2 + CO2_CO2 | cytosol | 4.1.1.11 | - | -
U95_: Phospho-pantethiene adenylyltransferase | pantetheine 4'-phosphate_C11H23N2O7PS + ATP_C10H16N5O13P3 → diphosphate_H4O7P2 + dephospho-CoA_C21H35N7O13P2S | mitochondrion | 2.7.7.3 | - | -
U97_: Dephosphocoa kinase | ATP_C10H16N5O13P3 + dephospho-CoA_C21H35N7O13P2S → ADP_C10H15N5O10P2 + coenzyme A_C21H36N7O16P3S | mitochondrion | 2.7.1.24 | - | -
ILV5_3: Ketol-acid reductoisomerase, mitochondrial | 2-dehydropantoate_C6H10O4 + NADPH_C21H30N7O17P3 → NADP(+)_C21H28N7O17P3 + (R)-pantoate_C6H12O4 | mitochondrion | 1.1.1.86 | ILV5 | -